# Degradation of aromatic compounds - Mammaliicoccus stepanovicii
KEGG pathway sste01220
Organism: Mammaliicoccus stepanovicii (Prokaryotes > Bacteria > Bacilli > Mammaliicoccus)
Genes are placed on KEGG's reference pathway by orthology. The organism may not use every step.
Class: Pathway map

Microorganisms are known to be capable of degrading diverse chemical substances including man-made chemicals in the environment that are mostly aromatic compounds. This diagram illustrates combination patterns of reaction modules for biodegradation of aromatic compounds, consisting of three main types of ring dihydroxylation modules, followed by meta- or ortho-cleavage modules, together with an optional preprocessing module for converting methyl group to carboxyl group on the aromatic ring.

Reactions
Catechol => 2-Hydroxymuconate semialdehyde. Catechol + Oxygen <=> 2-Hydroxymuconate semialdehyde (R00816, EC 1.13.11.2). Catalysed by catechol 2,3-dioxygenase: catE (SAMEA4384403_0374).
2-Hydroxymuconate <=> gamma-Oxalocrotonate (R03966, EC 5.3.2.6). Catalysed by 4-oxalocrotonate tautomerase: SAMEA4384403_1417.
4-Methylcatechol => 2-Hydroxy-5-methyl-cis,cis-muconic semialdehyde. 4-Methylcatechol + Oxygen <=> 2-Hydroxy-5-methyl-cis,cis-muconic semialdehyde (R05295, EC 1.13.11.2). Catalysed by catechol 2,3-dioxygenase: catE.
2-Hydroxy-5-methyl-cis,cis-muconate <=> 2-Oxo-5-methyl-cis-muconate (R05389, EC 5.3.2.6). Catalysed by 4-oxalocrotonate tautomerase: SAMEA4384403_1417.
2-Oxo-2,3-dihydrofuran-5-acetate => 3-Oxoadipate. 2-Oxo-2,3-dihydrofuran-5-acetate + H2O <=> 3-Oxoadipate (R02991, EC 3.1.1.24). Catalysed by 3-oxoadipate enol-lactonase: pip (SAMEA4384403_2267).
2,3-Dihydroxytoluene => 2-Hydroxy-6-keto-2,4-heptadienoate. 2,3-Dihydroxytoluene + Oxygen <=> 2-Hydroxy-6-keto-2,4-heptadienoate (R04089, EC 1.13.11.2). Catalysed by catechol 2,3-dioxygenase: catE.
3-Vinylcatechol => 2-Hydroxy-6-oxoocta-2,4,7-trienoate. 3-Vinylcatechol + Oxygen <=> 2-Hydroxy-6-oxoocta-2,4,7-trienoate (R05404, EC 1.13.11.2). Catalysed by catechol 2,3-dioxygenase: catE.
1-Hydroxymethylnaphthalene => 1-Naphthaldehyde. 1-Hydroxymethylnaphthalene + NAD+ <=> 1-Naphthaldehyde + NADH + H+ (R06917, EC 1.1.1.1). Catalysed by alcohol dehydrogenase, propanol-preferring: adh1 (SAMEA4384403_0271).
(2-Naphthyl)methanol => 2-Naphthaldehyde. (2-Naphthyl)methanol + NAD+ <=> 2-Naphthaldehyde + NADH + H+ (R06927, EC 1.1.1.1). Catalysed by alcohol dehydrogenase, propanol-preferring: adh1.
